AGORA2 Anaerococcus tetradius MJR8151: CoA synthesis
Organism: Anaerococcus tetradius MJR8151
8 reactions and 6 genes.

reaction | equation | compartment | EC | gene rule | PMID
acyl-carrier protein synthase | apoprotein + CoA -> acyl carrier protein + H+ + adenosine 3,5-bismonophosphate(4-) | cytosol | 2.7.8.7 | - | -
2 dehydropantoate 2 reductase | 2-Dehydropantoate + H+ + NADPH <-> NADP+ + (R)-Pantoate | cytosol | 1.1.1.169 | HMPREF3200_RS00880 | -
Pantothenate Kinase | ATP + (R)-Pantothenate -> D-4-Phosphopantothenate + ADP + H+ | cytosol | 2.7.1.33 | HMPREF3200_RS04035 or HMPREF3200_RS08735 | -
Phosphopantothenate-Cysteine Ligase | D-4-Phosphopantothenate + ATP + L-cysteine -> N-((R)-4-Phosphopantothenoyl)-L-cysteine + AMP + H+ + Diphosphate | cytosol | 6.3.2.-, 6.3.2.5 | HMPREF3200_RS06240 | -
Phosphopantothenoylcysteine Decarboxylase | N-((R)-4-Phosphopantothenoyl)-L-cysteine + H+ -> CO2 + Pantetheine 4-phosphate | cytosol | 4.1.1.36 | HMPREF3200_RS06240 and HMPREF3200_RS06240 | -
Phosphopantetheine Adenylyltransferase (Ec 2.7.7.3) | ATP + H+ + Pantetheine 4-phosphate -> Dephospho-CoA + Diphosphate | cytosol | - | HMPREF3200_RS05690 | -
Dephospho Coenzyme A Kinase | ATP + Dephospho-CoA -> ADP + CoA + H+ | cytosol | 2.7.1.24 | HMPREF3200_RS09390 | -
(R)-4-Phosphopantothenate:L-Cysteine Ligase Ec:6.3.2.5 | D-4-Phosphopantothenate + CTP + L-cysteine -> N-((R)-4-Phosphopantothenoyl)-L-cysteine + CMP + H+ + Diphosphate | cytosol | 6.3.2.5 | HMPREF3200_RS06240 | -

Genes: HMPREF3200_RS09390, HMPREF3200_RS00880, HMPREF3200_RS04035, HMPREF3200_RS08735, HMPREF3200_RS06240, HMPREF3200_RS05690